One subsystem of output_orthofinder_from_IAI1 (PaulineGHG/aucomana), a genome-scale metabolic model of an organism or community that the file does not name: 4 reactions and 5 genes.

- NAD+ + IMP + H2O <-> XMP + NADH + H+ in the cytosol. IMP dehydrogenase, encoded by SF2554.
- XMP + H2O -> xanthosine + phosphate in the cytosol. bifunctional UDP-sugar hydrolase and 5'-nucleotidase, encoded by SF0425.
- xanthosine + phosphate -> xanthine + α-D-ribose-1-phosphate in the cytosol. purine-nucleoside phosphorylase, encoded by SF4416.
- xanthine + H2O + NAD+ <-> urate + NADH + H+ in the cytosol. xanthine dehydrogenase, encoded by (SF2868) or (SF2869).

Genes: SF2554, SF2868, SF2869, SF4416, SF0425

Subsystem: inosine 5'-phosphate degradation